Thiamine metabolism in an organism or community that the file does not name
Subsystem of gapfilled_cpd00006_c0 (C-CoMP-STC/GEM-mit1002), a genome-scale metabolic model of an organism or community that the file does not name. It holds 7 reactions and 4 genes.
The model file names no subsystems; reactions are grouped by the subsystem or pathway that their identifiers have in BiGG, VMH, KEGG or MetaCyc, so a group may be only a fragment of its pathway.

reaction | equation | compartment | EC | gene rule | PMID
ATP:4-amino-5-hydroxymethyl-2-methylpyrimidine 5-phosphotransferase | ATP + Toxopyrimidine -> ADP + H+ + 4-Amino-5-phosphomethyl-2-methylpyrimidine | cytosol | 2.7.1.49 | 91 | -
ATP:4-amino-2-methyl-5-phosphomethylpyrimidine phosphotransferase | ATP + H+ + 4-Amino-5-phosphomethyl-2-methylpyrimidine -> ADP + 4-Amino-2-methyl-5-diphosphomethylpyrimidine | cytosol | 2.7.4.7 | 91 | -
2-methyl-4-amino-5-hydroxymethylpyrimidine-diphosphate:4-methyl-5-(2-phosphoethyl)-thiazole 2-methyl-4-aminopyridine-5-methenyltransferase | 4-Methyl-5--2-phosphoethyl-thiazole + 4-Amino-2-methyl-5-diphosphomethylpyrimidine -> PPi + Thiamine phosphate | cytosol | 2.5.1.3 | 91 | -
ATP:thiamin-phosphate phosphotransferase | ATP + H+ + Thiamine phosphate -> ADP + TPP | cytosol | 2.7.4.16 | 2605 | -
thiamine-phosphate diphosphorylase | 2 H+ + 4-Amino-2-methyl-5-diphosphomethylpyrimidine + 2-(2-Carboxy-4-methylthiazol-5-yl)ethyl phosphate -> CO2 + PPi + Thiamine phosphate | cytosol | 2.5.1.3 | 91 | -
thiC (gene name) | S-Adenosyl-L-methionine + AIR <-> Formate + L-Methionine + H+ + CO + 4-Amino-5-phosphomethyl-2-methylpyrimidine + 5'-Deoxyadenosine | cytosol | 4.1.99.17 | 92 | -
1-Deoxy-D-xylulose-5-phosphate pyruvate-lyase (carboxylating) | Pyruvate + H+ + Glyceraldehyde3-phosphate -> CO2 + 1-deoxy-D-xylulose5-phosphate | cytosol | 2.2.1.7 | 2603 | -

Genes: 91, 2603, 2605, 92